Ethylbenzene degradation in Rhodopseudomonas palustris (strain DX-1)
Subsystem of Path2Models BMID000000141678, a genome-scale metabolic model of Rhodopseudomonas palustris (strain DX-1). It holds 2 reactions and 2 genes.
The model assigns no subsystems; reactions are grouped by the KEGG pathway of their KEGG reaction, so a group may be only a fragment of its pathway. Arrows are two-way because the pipeline did not curate directions.

- H(+) + NADH(2-) + ethylbenzene + dioxygen <-> cis-1,2-dihydro-3-ethylcatechol + NAD(+) in the intracellular. R05440 (EC 1.14.12.-), encoded by Rpdx1_0606 or Rpdx1_0609. KEGG R05440.
- CoA + 3-oxo-3-phenylpropionyl-CoA <-> acetyl-CoA(4-) + benzoyl-CoA in the intracellular. R05506 (EC 2.3.1.-, 2.3.1.16), no gene assigned. KEGG R05506.

Genes: Rpdx1_0606, Rpdx1_0609